Cardiolipin Biosynthesis CL(11:0/i-14:0/a-17:0/24:0) (SMP0614528)

Organism: Rattus norvegicus
Category: Metabolite Pathway / Metabolic
Propagated by homology from SMP0187724

Summary
Cardiolipin (CL) is an important component of the inner mitochondrial membrane where it constitutes about 20% of the total lipid composition. It is essential for the optimal function of numerous enzymes that are involved in mitochondrial energy metabolism (Wikipedia). Cardiolipin biosynthesis occurs mainly in the mitochondria, but there also exists an alternative synthesis route for CDP-diacylglycerol that takes place in the endoplasmic reticulum. This second route may supplement this pathway. All membrane-localized enzymes are coloured dark green in the image. First, dihydroxyacetone phosphate (or glycerone phosphate) from glycolysis is used by the cytosolic enzyme glycerol-3-phosphate dehydrogenase [NAD(+)] to synthesize sn-glycerol 3-phosphate. Second, the mitochondrial outer membrane enzyme glycerol-3-phosphate acyltransferase esterifies an acyl-group to the sn-1 position of sn-glycerol 3-phosphate to form 1-acyl-sn-glycerol 3-phosphate (lysophosphatidic acid or LPA). Third, the enzyme 1-acyl-sn-glycerol-3-phosphate acyltransferase converts LPA into phosphatidic acid (PA or 1,2-diacyl-sn-glycerol 3-phosphate) by esterifying an acyl-group to the sn-2 position of the glycerol backbone. PA is then transferred to the inner mitochondrial membrane to continue cardiolipin synthesis. Fourth, magnesium-dependent phosphatidate cytidylyltransferase catalyzes the conversion of PA into CDP-diacylglycerol. Fifth, CDP-diacylglycerol--glycerol-3-phosphate 3-phosphatidyltransferase synthesizes phosphatidylglycerophosphate (PGP). Sixth, phosphatidylglycerophosphatase and protein-tyrosine phosphatase dephosphorylates PGP to form phosphatidylglycerol (PG). Last, cardiolipin synthase catalyzes the synthesis of cardiolipin by transferring a phosphatidyl group from a second CDP-diacylglycerol to PG. It requires a divalent metal cation cofactor.

References
PMID 15057822, PMID 22673903, PMID 15489334, PMID 15632090